One subsystem of AGORA2 Campylobacter jejuni subsp jejuni PT14, a genome-scale metabolic model of Campylobacter jejuni subsp jejuni PT14, version 2.01: 3 reactions and 9 genes.

1. Superoxide Dismutase, EC 1.15.1.1
   2 H+ + 2 superoxide -> Hydrogen peroxide + O2  (cytosol)
   Genes: WP_002851662.1 or A911_RS00850

2. hydrogen peroxide reductase (thioredoxin), EC 1.11.1.7
   Hydrogen peroxide + Reduced thioredoxin -> 2 H2O + Oxidized thioredoxin  (cytosol)
   Genes: WP_002852711.1 or WP_002851267.1 or WP_002858112.1 or WP_002851157.1 or A911_RS00740

3. Hydrogen-Peroxide:Hydrogen-Peroxide Oxidoreductase Ec:1.11.1.6
   2 Hydrogen peroxide -> 2 H2O + O2  (cytosol)
   Genes: (A911_RS06845 or WP_002856117.1) or (WP_002856117.1 or A911_RS06845)

Genes: WP_002851662.1, A911_RS00850, WP_002852711.1, WP_002851267.1, WP_002858112.1, WP_002851157.1, A911_RS00740, A911_RS06845, WP_002856117.1

Subsystem: ROS detoxification